Pathway: Terpenoid backbone biosynthesis - Helicobacter pylori F32
KEGG pathway heq00900
Organism: Helicobacter pylori F32 (Prokaryotes > Bacteria > Campylobacterota > Helicobacter)
Genes are placed on KEGG's reference pathway by orthology. The organism may not use every step.
Class: Metabolism > Metabolism of terpenoids and polyketides

## C5 isoprenoid biosynthesis, non-mevalonate pathway (module M00096, partly present)
1. D-Glyceraldehyde 3-phosphate + Pyruvate <=> 1-Deoxy-D-xylulose 5-phosphate. Pyruvate + D-Glyceraldehyde 3-phosphate <=> 1-Deoxy-D-xylulose 5-phosphate + CO2 (R05636, EC 2.2.1.7). Catalysed by 1-deoxy-D-xylulose-5-phosphate synthase: dxs (HPF32_0955).
2. 1-Deoxy-D-xylulose 5-phosphate => 2-C-Methyl-D-erythritol 4-phosphate. 2-C-Methyl-D-erythritol 4-phosphate + NADP+ <=> 1-Deoxy-D-xylulose 5-phosphate + NADPH + H+ (R05688, EC 1.1.1.267). Catalysed by 1-deoxy-D-xylulose-5-phosphate reductoisomerase: dxr (HPF32_0225).
3. 2-C-Methyl-D-erythritol 4-phosphate => 4-(Cytidine 5'-diphospho)-2-C-methyl-D-erythritol. 2-C-Methyl-D-erythritol 4-phosphate + CTP <=> 4-(Cytidine 5'-diphospho)-2-C-methyl-D-erythritol + Diphosphate (R05633, EC 2.7.7.60). Catalysed by 2-C-methyl-D-erythritol 4-phosphate cytidylyltransferase / 2-C-methyl-D-erythritol 2,4-cyclodiphosphate synthase: ispDF (HPF32_0881).
4. 4-(Cytidine 5'-diphospho)-2-C-methyl-D-erythritol => 2-Phospho-4-(cytidine 5'-diphospho)-2-C-methyl-D-erythritol. 4-(Cytidine 5'-diphospho)-2-C-methyl-D-erythritol + ATP <=> 2-Phospho-4-(cytidine 5'-diphospho)-2-C-methyl-D-erythritol + ADP (R05634, EC 2.7.1.148). Catalysed by 4-diphosphocytidyl-2-C-methyl-D-erythritol kinase: HPF32_1330.
5. 2-Phospho-4-(cytidine 5'-diphospho)-2-C-methyl-D-erythritol => 2-C-Methyl-D-erythritol 2,4-cyclodiphosphate. 2-Phospho-4-(cytidine 5'-diphospho)-2-C-methyl-D-erythritol <=> 2-C-Methyl-D-erythritol 2,4-cyclodiphosphate + CMP (R05637, EC 4.6.1.12). Catalysed by 2-C-methyl-D-erythritol 4-phosphate cytidylyltransferase / 2-C-methyl-D-erythritol 2,4-cyclodiphosphate synthase: ispDF.
6. 2-C-Methyl-D-erythritol 2,4-cyclodiphosphate => 1-Hydroxy-2-methyl-2-butenyl 4-diphosphate. 2-C-Methyl-D-erythritol 2,4-cyclodiphosphate + 2 Reduced ferredoxin <=> 1-Hydroxy-2-methyl-2-butenyl 4-diphosphate + H2O + 2 Oxidized ferredoxin (R08689, EC 1.17.7.1). Catalysed by (E)-4-hydroxy-3-methylbut-2-enyl-diphosphate synthase: ispG (HPF32_0603). Alternatively: 1-Hydroxy-2-methyl-2-butenyl 4-diphosphate + H2O + Oxidized flavodoxin <=> 2-C-Methyl-D-erythritol 2,4-cyclodiphosphate + Reduced flavodoxin (R10859, EC 1.17.7.3). Catalysed by (E)-4-hydroxy-3-methylbut-2-enyl-diphosphate synthase: ispG.
7. 1-Hydroxy-2-methyl-2-butenyl 4-diphosphate => Isopentenyl diphosphate. 1-Hydroxy-2-methyl-2-butenyl 4-diphosphate + 2 Reduced ferredoxin + 2 H+ <=> Isopentenyl diphosphate + 2 Oxidized ferredoxin + H2O (R05884, EC 1.17.7.4). Catalysed by 4-hydroxy-3-methylbut-2-en-1-yl diphosphate reductase: ispH (HPF32_0350).
8. Isopentenyl diphosphate <=> Dimethylallyl diphosphate. Reaction R01123. No gene is listed for this step.

## C10-C20 isoprenoid biosynthesis, bacteria (module M00364, partly present)
1. Dimethylallyl diphosphate + Isopentenyl diphosphate => Geranyl diphosphate. Dimethylallyl diphosphate + Isopentenyl diphosphate <=> Diphosphate + Geranyl diphosphate (R01658, EC 2.5.1.1). Catalysed by farnesyl diphosphate synthase: ispA (HPF32_0427).
2. Geranyl diphosphate + Isopentenyl diphosphate => trans,trans-Farnesyl diphosphate. Geranyl diphosphate + Isopentenyl diphosphate <=> Diphosphate + trans,trans-Farnesyl diphosphate (R02003, EC 2.5.1.10). Catalysed by farnesyl diphosphate synthase: ispA.
3. trans,trans-Farnesyl diphosphate + Isopentenyl diphosphate => Geranylgeranyl diphosphate. Reaction R02061. No gene is listed for this step.

## Further reactions
  Acetyl-CoA <=> Acetoacetyl-CoA. 2 Acetyl-CoA <=> CoA + Acetoacetyl-CoA (R00238, EC 2.3.1.9). Catalysed by acetyl-CoA C-acetyltransferase: thl (HPF32_0634).
  trans-Anhydromevalonate 5-phosphate => Isopentenyl phosphate. trans-Anhydromevalonate 5-phosphate <=> Isopentenyl phosphate + CO2 (R12895, EC 4.1.1.126). Catalysed by flavin prenyltransferase: ubiD (HPF32_1363).
  1-Hydroxy-2-methyl-2-butenyl 4-diphosphate => Dimethylallyl diphosphate. Dimethylallyl diphosphate + 2 Oxidized ferredoxin + H2O <=> 1-Hydroxy-2-methyl-2-butenyl 4-diphosphate + 2 Reduced ferredoxin + 2 H+ (R08210, EC 1.17.7.4). Catalysed by 4-hydroxy-3-methylbut-2-en-1-yl diphosphate reductase: ispH.
  trans,trans-Farnesyl diphosphate => di-trans,poly-cis-Undecaprenyl diphosphate. trans,trans-Farnesyl diphosphate + 8 Isopentenyl diphosphate <=> di-trans,poly-cis-Undecaprenyl diphosphate + 8 Diphosphate (R06447, EC 2.5.1.31). Catalysed by undecaprenyl diphosphate synthase: HPF32_1150.
  trans,trans-Farnesyl diphosphate => all-trans-Octaprenyl diphosphate. trans,trans-Farnesyl diphosphate + 5 Isopentenyl diphosphate <=> all-trans-Octaprenyl diphosphate + 5 Diphosphate (R09248, EC 2.5.1.90). Catalysed by octaprenyl-diphosphate synthase: ispB (HPF32_0250).
